One subsystem of Lactobacillus curvatus strain RI-193 (Tjmoutinho/Lactobacillus), a genome-scale metabolic model of Latilactobacillus curvatus: 49 reactions and 41 genes.
The model file names no subsystems; reactions are grouped by the subsystem or pathway that their identifiers have in BiGG, VMH, KEGG or MetaCyc, so a group may be only a fragment of its pathway.

1. ATP phosphohydrolase (protein-secreting), EC 3.6.1.15, 3.6.1.3, 3.6.1.5
   H2O + ATP → ADP + Phosphate + H+  (cytosol)
   Genes: 28038__SBML_DOT#SBML_DOT__peg_._1091 or 28038__SBML_DOT#SBML_DOT__peg_._1298

2. inosine:phosphate alpha-D-ribosyltransferase, EC 2.4.2.1, 2.4.2.15
   Phosphate + Inosine ⇌ HYXN + Ribose 1-phosphate  (cytosol)
   Genes: 28038__SBML_DOT#SBML_DOT__peg_._551

3. IMP:diphosphate phospho-D-ribosyltransferase, EC 2.4.2.8
   PRPP + HYXN → PPi + H+ + IMP  (cytosol)
   Genes: 28038__SBML_DOT#SBML_DOT__peg_._1523

4. IMP:L-aspartate ligase (GDP-forming), EC 6.3.4.4
   GTP + L-Aspartate + IMP → Phosphate + GDP + 2 H+ + Adenylosuccinate  (cytosol)
   Genes: 28038__SBML_DOT#SBML_DOT__peg_._1555

5. N6-(1,2-dicarboxyethyl)AMP AMP-lyase (fumarate-forming), EC 4.3.2.2
   Adenylosuccinate ⇌ AMP + Fumarate  (cytosol)
   Genes: (28038__SBML_DOT#SBML_DOT__peg_._1850 or 28038__SBML_DOT#SBML_DOT__peg_._68) or (28038__SBML_DOT#SBML_DOT__peg_._1850 or 28038__SBML_DOT#SBML_DOT__peg_._68)

6. 1-(5'-Phosphoribosyl)-5-amino-4-(N-succinocarboxamide)-imidazole AMP-lyase, EC 4.3.2.2
   SAICAR ⇌ H+ + Fumarate + AICAR  (cytosol)
   Genes: (28038__SBML_DOT#SBML_DOT__peg_._1850 or 28038__SBML_DOT#SBML_DOT__peg_._68) or (28038__SBML_DOT#SBML_DOT__peg_._1850 or 28038__SBML_DOT#SBML_DOT__peg_._68)

7. 10-Formyltetrahydrofolate:5'-phosphoribosyl-5-amino-4-imidazolecarboxamide formyltransferase, EC 2.1.2.3
   10-Formyltetrahydrofolate + AICAR ⇌ Tetrahydrofolate + FAICAR  (cytosol)
   Genes: 28038__SBML_DOT#SBML_DOT__peg_._60 and 28038__SBML_DOT#SBML_DOT__peg_._60

8. 10-Formyltetrahydrofolate:5'-phosphoribosylglycinamide formyltransferase, EC 2.1.2.2
   10-Formyltetrahydrofolate + GAR ⇌ H+ + Tetrahydrofolate + N-Formyl-GAR  (cytosol)
   Genes: 28038__SBML_DOT#SBML_DOT__peg_._61 or 28038__SBML_DOT#SBML_DOT__peg_._61

9. 5'-Phosphoribosylformylglycinamide:L-glutamine amido-ligase (ADP-forming), EC 6.3.5.3
   H2O + ATP + L-Glutamine + N-Formyl-GAR → ADP + Phosphate + L-Glutamate + H+ + 5'-Phosphoribosylformylglycinamidine  (cytosol)
   Genes: 28038__SBML_DOT#SBML_DOT__peg_._64 and 28038__SBML_DOT#SBML_DOT__peg_._65

10. 2-(Formamido)-N1-(5-phosphoribosyl)acetamidine cyclo-ligase (ADP-forming), EC 6.3.3.1
   ATP + 5'-Phosphoribosylformylglycinamidine ⇌ ADP + Phosphate + H+ + AIR  (cytosol)
   Genes: 28038__SBML_DOT#SBML_DOT__peg_._62 or 28038__SBML_DOT#SBML_DOT__peg_._62

11. IMP 1,2-hydrolase (decyclizing), EC 2.1.2.3, 3.5.4.10
   H2O + IMP ⇌ FAICAR  (cytosol)
   Genes: 28038__SBML_DOT#SBML_DOT__peg_._60 and 28038__SBML_DOT#SBML_DOT__peg_._60

12. IMP:NAD+ oxidoreductase, EC 1.1.1.205
   H2O + NAD + IMP ⇌ NADH + H+ + XMP  (cytosol)
   Genes: 28038__SBML_DOT#SBML_DOT__peg_._224

13. Xanthosine-5'-phosphate:L-glutamine amido-ligase (AMP-forming), EC 6.3.5.2
   H2O + ATP + L-Glutamine + XMP → PPi + AMP + L-Glutamate + 3 H+ + GMP  (cytosol)

14. inosine-5'-phosphate:NADP+ oxidoreductase (aminating), EC 1.6.6.8, 1.7.1.7
   NADPH + 2 H+ + GMP → NADP + NH3 + IMP  (cytosol)
   Genes: 28038__SBML_DOT#SBML_DOT__peg_._1579

15. ATP:GMP phosphotransferase, EC 2.7.4.8
   ATP + H+ + GMP ⇌ ADP + GDP  (cytosol)
   Genes: 28038__SBML_DOT#SBML_DOT__peg_._39 or 28038__SBML_DOT#SBML_DOT__peg_._39

16. Adenine aminohydrolase, EC 3.5.4.2
   H2O + H+ + Adenine ⇌ NH3 + HYXN  (cytosol)
   Genes: 28038__SBML_DOT#SBML_DOT__peg_._1116

17. Inosine ribohydrolase, EC 3.2.2.1, 3.2.2.2, 3.2.2.8
   H2O + Inosine ⇌ D-Ribose + HYXN  (cytosol)
   Genes: 28038__SBML_DOT#SBML_DOT__peg_._1242 or 28038__SBML_DOT#SBML_DOT__peg_._230

18. Adenosine ribohydrolase, EC 3.2.2.1, 3.2.2.7, 3.2.2.8
   H2O + Adenosine ⇌ D-Ribose + Adenine  (cytosol)
   Genes: 28038__SBML_DOT#SBML_DOT__peg_._1242 or 28038__SBML_DOT#SBML_DOT__peg_._230

19. Xanthosine ribohydrolase, EC 3.2.2.1, 3.2.2.8
   H2O + Xanthosine ⇌ D-Ribose + XAN  (cytosol)
   Genes: 28038__SBML_DOT#SBML_DOT__peg_._1242 or 28038__SBML_DOT#SBML_DOT__peg_._230

20. Guanosine ribohydrolase, EC 3.2.2.1, 3.2.2.8
   H2O + Guanosine ⇌ D-Ribose + Guanine  (cytosol)
   Genes: 28038__SBML_DOT#SBML_DOT__peg_._1242 or 28038__SBML_DOT#SBML_DOT__peg_._230

21. guanosine:phosphate alpha-D-ribosyltransferase, EC 2.4.2.1, 2.4.2.15
   Phosphate + Guanosine ⇌ Guanine + Ribose 1-phosphate  (cytosol)
   Genes: 28038__SBML_DOT#SBML_DOT__peg_._551

22. GMP:diphosphate 5-phospho-alpha-D-ribosyltransferase, EC 2.4.2.22, 2.4.2.7, 2.4.2.8
   PRPP + Guanine → PPi + H+ + GMP  (cytosol)
   Genes: 28038__SBML_DOT#SBML_DOT__peg_._1523

23. Deoxyguanosine:orthophosphate ribosyltransferase, EC 2.4.2.1, 2.4.2.4
   Phosphate + Deoxyguanosine ⇌ Guanine + deoxyribose-1-phosphate  (cytosol)
   Genes: 28038__SBML_DOT#SBML_DOT__peg_._551

24. Guanine aminohydrolase, EC 3.5.4.3
   H2O + H+ + Guanine → NH3 + XAN  (cytosol)
   Genes: 28038__SBML_DOT#SBML_DOT__peg_._197

25. XMP:pyrophosphate phosphoribosyltransferase, EC 2.4.2.22, 2.4.2.8
   PRPP + XAN → PPi + H+ + XMP  (cytosol)
   Genes: 28038__SBML_DOT#SBML_DOT__peg_._1523 or 28038__SBML_DOT#SBML_DOT__peg_._1848

26. Xanthosine:orthophosphate ribosyltransferase, EC 2.4.2.-, 2.4.2.1
   Phosphate + Xanthosine ⇌ XAN + Ribose 1-phosphate  (cytosol)
   Genes: 28038__SBML_DOT#SBML_DOT__peg_._551

27. Adenosine:phosphate alpha-D-ribosyltransferase, EC 2.4.2.1
   Phosphate + Adenosine ⇌ Adenine + Ribose 1-phosphate  (cytosol)
   Genes: 28038__SBML_DOT#SBML_DOT__peg_._551

28. AMP:diphosphate phospho-D-ribosyltransferase, EC 2.4.2.7, 2.4.2.8
   PRPP + Adenine → PPi + AMP + H+  (cytosol)
   Genes: 28038__SBML_DOT#SBML_DOT__peg_._356

29. Deoxyadenosine:orthophosphate ribosyltransferase, EC 2.4.2.1
   Phosphate + Deoxyadenosine ⇌ Adenine + deoxyribose-1-phosphate  (cytosol)
   Genes: 28038__SBML_DOT#SBML_DOT__peg_._551

30. Deoxyinosine:orthophosphate ribosyltransferase, EC 2.4.2.1, 2.4.2.4
   Phosphate + Deoxyinosine ⇌ HYXN + deoxyribose-1-phosphate  (cytosol)
   Genes: 28038__SBML_DOT#SBML_DOT__peg_._551

31. urate-3-ribonucleoside:phosphate D-ribosyltransferase, EC 2.4.2.16
   Phosphate + Urate-3-ribonucleoside ⇌ Urate + Ribose 1-phosphate  (cytosol)
   Genes: 28038__SBML_DOT#SBML_DOT__peg_._555

32. guanosine-3',5'-bis(diphosphate) 3'-diphosphohydrolase, EC 3.1.7.2
   H2O + Guanosine 3',5'-bis(diphosphate) → PPi + GDP  (cytosol)
   Genes: 28038__SBML_DOT#SBML_DOT__peg_._1417

33. ATP:AMP phosphotransferase, EC 2.7.4.3
   ATP + AMP + H+ ⇌ 2 ADP  (cytosol)
   Genes: 28038__SBML_DOT#SBML_DOT__peg_._665

34. 2'-Deoxyguanosine 5'-triphosphate:oxydized-thioredoxin 2'-oxidoreductase, EC 1.17.4.2
   GTP + trdrd → H2O + dGTP + trdox  (cytosol)
   Genes: 28038__SBML_DOT#SBML_DOT__peg_._930

35. ATP:deoxyguanosine 5'-phosphotransferase, EC 2.7.1.113
   ATP + Deoxyguanosine ⇌ ADP + H+ + dGMP  (cytosol)
   Genes: (28038__SBML_DOT#SBML_DOT__peg_._1203 and 28038__SBML_DOT#SBML_DOT__peg_._1203) or 28038__SBML_DOT#SBML_DOT__peg_._1203

36. ATP:(d)GMP phosphotransferase, EC 2.7.4.12, 2.7.4.8
   ATP + H+ + dGMP ⇌ ADP + dGDP  (cytosol)
   Genes: 28038__SBML_DOT#SBML_DOT__peg_._39 or 28038__SBML_DOT#SBML_DOT__peg_._39

37. 5-phosphoribosylamine:diphosphate phospho-alpha-D-ribosyltransferase (glutamate-amidating), EC 2.4.2.14
   H2O + L-Glutamine + PRPP → PPi + L-Glutamate + H+ + 5-Phosphoribosylamine  (cytosol)
   Genes: 28038__SBML_DOT#SBML_DOT__peg_._63

38. 5-Phospho-D-ribosylamine:glycine ligase (ADP-forming), EC 6.3.4.13
   ATP + Glycine + 5-Phosphoribosylamine → ADP + Phosphate + H+ + GAR  (cytosol)
   Genes: 28038__SBML_DOT#SBML_DOT__peg_._58 or 28038__SBML_DOT#SBML_DOT__peg_._59

39. 1-(5-Phosphoribosyl)-5-amino-4-carboxyimidazole:L-aspartate ligase (ADP-forming), EC 6.3.2.6
   ATP + L-Aspartate + 5'-Phosphoribosyl-4-carboxy-5-aminoimidazole → ADP + Phosphate + H+ + SAICAR  (cytosol)
   Genes: 28038__SBML_DOT#SBML_DOT__peg_._67 or 28038__SBML_DOT#SBML_DOT__peg_._62

40. ADPribose ribophosphohydrolase, EC 3.6.1.-, 3.6.1.13, 3.6.1.21
   H2O + ADPribose → AMP + 2 H+ + ribose-5-phosphate  (cytosol)
   Genes: 28038__SBML_DOT#SBML_DOT__peg_._529

41. ATP:deoxyadenosine 5'-phosphotransferase, EC 2.7.1.76
   ATP + Deoxyadenosine ⇌ ADP + H+ + dAMP  (cytosol)
   Genes: 28038__SBML_DOT#SBML_DOT__peg_._1203 and 28038__SBML_DOT#SBML_DOT__peg_._1203

42. ATP:dAMP phosphotransferase, EC 2.7.4.11, 2.7.4.3
   ATP + H+ + dAMP ⇌ ADP + dADP  (cytosol)
   Genes: 28038__SBML_DOT#SBML_DOT__peg_._665

43. 2'-Deoxyadenosine 5'-diphosphate:oxidized-thioredoxin 2'-oxidoreductase, EC 1.17.4.1
   ADP + trdrd → H2O + dADP + trdox  (cytosol)
   Genes: (28038__SBML_DOT#SBML_DOT__peg_._1041 or 28038__SBML_DOT#SBML_DOT__peg_._494) and (28038__SBML_DOT#SBML_DOT__peg_._1042 or 28038__SBML_DOT#SBML_DOT__peg_._837) and (28038__SBML_DOT#SBML_DOT__peg_._1043 or 28038__SBML_DOT#SBML_DOT__peg_._1044 or 28038__SBML_DOT#SBML_DOT__peg_._838)

44. ATP:GTP 3'-diphosphotransferase, EC 2.7.6.5
   ATP + GTP ⇌ AMP + 2 H+ + Guanosine 5'-triphosphate,3'-diphosphate  (cytosol)
   Genes: 28038__SBML_DOT#SBML_DOT__peg_._1417 or 28038__SBML_DOT#SBML_DOT__peg_._913

45. ATP:adenosine 5'-phosphotransferase, EC 2.7.1.20, 2.7.1.74
   ATP + Adenosine ⇌ ADP + AMP + H+  (cytosol)
   Genes: 28038__SBML_DOT#SBML_DOT__peg_._234

46. 2'-Deoxyguanosine 5'-diphosphate:oxidized-thioredoxin 2'-oxidoreductase, EC 1.17.4.1
   GDP + trdrd → H2O + dGDP + trdox  (cytosol)
   Genes: (28038__SBML_DOT#SBML_DOT__peg_._1041 or 28038__SBML_DOT#SBML_DOT__peg_._494) and (28038__SBML_DOT#SBML_DOT__peg_._1042 or 28038__SBML_DOT#SBML_DOT__peg_._837) and (28038__SBML_DOT#SBML_DOT__peg_._1043 or 28038__SBML_DOT#SBML_DOT__peg_._1044 or 28038__SBML_DOT#SBML_DOT__peg_._838)

47. 5-Hydroxyisourate amidohydrolase, EC 3.5.2.17
   H2O + 5-Hydroxyisourate → H+ + 5-Hydroxy-2-oxo-4-ureido-2,5-dihydro-1H-imidazole-5-carboxylate  (cytosol)
   Genes: 28038__SBML_DOT#SBML_DOT__peg_._825

48. rxn04457
   5-Hydroxy-2-oxo-4-ureido-2,5-dihydro-1H-imidazole-5-carboxylate → CO2 + (R)-Allantoin  (cytosol)

49. 2'-Deoxyadenosine 5'-triphosphate:oxydized-thioredoxin 2'-oxidoreductase, EC 1.17.4.2
   ATP + trdrd → H2O + dATP + trdox  (cytosol)
   Genes: 28038__SBML_DOT#SBML_DOT__peg_._930

Genes: 28038__SBML_DOT#SBML_DOT__peg_._1523, 28038__SBML_DOT#SBML_DOT__peg_._1091, 28038__SBML_DOT#SBML_DOT__peg_._1298, 28038__SBML_DOT#SBML_DOT__peg_._551, 28038__SBML_DOT#SBML_DOT__peg_._1850, 28038__SBML_DOT#SBML_DOT__peg_._68, 28038__SBML_DOT#SBML_DOT__peg_._1417, 28038__SBML_DOT#SBML_DOT__peg_._1579, 28038__SBML_DOT#SBML_DOT__peg_._665, 28038__SBML_DOT#SBML_DOT__peg_._1116, 28038__SBML_DOT#SBML_DOT__peg_._930, 28038__SBML_DOT#SBML_DOT__peg_._1203, 28038__SBML_DOT#SBML_DOT__peg_._1242, 28038__SBML_DOT#SBML_DOT__peg_._230, 28038__SBML_DOT#SBML_DOT__peg_._356, 28038__SBML_DOT#SBML_DOT__peg_._63, 28038__SBML_DOT#SBML_DOT__peg_._1555, 28038__SBML_DOT#SBML_DOT__peg_._39, 28038__SBML_DOT#SBML_DOT__peg_._67, 28038__SBML_DOT#SBML_DOT__peg_._62, 28038__SBML_DOT#SBML_DOT__peg_._1848, 28038__SBML_DOT#SBML_DOT__peg_._60, 28038__SBML_DOT#SBML_DOT__peg_._529, 28038__SBML_DOT#SBML_DOT__peg_._58, 28038__SBML_DOT#SBML_DOT__peg_._59, 28038__SBML_DOT#SBML_DOT__peg_._555, 28038__SBML_DOT#SBML_DOT__peg_._1041, 28038__SBML_DOT#SBML_DOT__peg_._494, 28038__SBML_DOT#SBML_DOT__peg_._1042, 28038__SBML_DOT#SBML_DOT__peg_._837, 28038__SBML_DOT#SBML_DOT__peg_._1043, 28038__SBML_DOT#SBML_DOT__peg_._1044, 28038__SBML_DOT#SBML_DOT__peg_._838, 28038__SBML_DOT#SBML_DOT__peg_._913, 28038__SBML_DOT#SBML_DOT__peg_._224, 28038__SBML_DOT#SBML_DOT__peg_._64, 28038__SBML_DOT#SBML_DOT__peg_._65, 28038__SBML_DOT#SBML_DOT__peg_._234, 28038__SBML_DOT#SBML_DOT__peg_._825, 28038__SBML_DOT#SBML_DOT__peg_._197, 28038__SBML_DOT#SBML_DOT__peg_._61

Subsystem: Purine metabolism